Model Exported from COBRA Toolbox (hongzhonglu/yeast_GEM_multi_omics_analysis): Fructose and mannose metabolism
Organism: Saccharomyces cerevisiae S288C
4 reactions and 3 genes.

reaction | equation | compartment | EC | gene rule | PMID
r_0722: mannose-1-phosphate guanylyltransferase | D-mannose 1-phosphate + GTP + H+ => diphosphate + GDP-alpha-D-mannose | cytoplasm | - | PSA1 | -
r_0902: phosphomannomutase | D-mannose 1-phosphate <=> D-mannose 6-phosphate | cytoplasm | - | SEC53 | -
r_0723: mannose-6-phosphate isomerase | D-mannose 6-phosphate <=> D-fructose 6-phosphate | cytoplasm | - | PMI40 | -
r_1797: fructose-1-phosphate kinase | ATP + D-fructose 1-phosphate => ADP + D-fructose 1,6-bisphosphate + H+ | cytoplasm | - | - | -

Genes: PSA1, PMI40, SEC53